AGORA2 Streptococcus agalactiae GB00663: Reactions with no subsystem
Organism: Streptococcus agalactiae GB00663
13 reactions and 19 genes.

reaction | equation | compartment | EC | gene rule | PMID
ATPS4: ATP synthase (four protons for one ATP) | ADP [cytosol] + 4 H+ [extracellular space] + phosphate [cytosol] => ATP [cytosol] + H2O [cytosol] + 3 H+ [cytosol] | several | 3.6.3.14 | SAG0338_RS113525 and (SAG0338_RS113515 or WP_000068054.1) and SAG0338_RS113535 and unknown gene and SAG0338_RS113530 and SAG0338_RS113520 and unknown genes | -
CYTBD: cytochrome oxidase bd (ubiquinol-8: 2 protons) | 2 H+ [cytosol] + 0.5 O2 [cytosol] + Ubiquinol-8 [cytosol] => H2O [cytosol] + 2 H+ [extracellular space] + Ubiquinone-8 [cytosol] | several | 1.10.3.14 | 1154929.3.1038_17.peg or 1154929.3.1039.peg | -
FLVRx: flavin reductase (NAD) | H+ + NADH + Riboflavin => NAD+ + Reduced riboflavin | cytosol | 1.5.1.36, 1.5.1.41 | SAG0338_RS114970 | -
FRDOr: ferredoxin oxidoreductase | Reduced ferredoxin + NADP+ <=> Oxidized ferredoxin + H+ + NADPH | cytosol | 1.18.1.2 | WP_001044158.1 | -
HYD1: hydrogenase (ubiquinone-8: 2 protons) | Hydrogen [cytosol] + 2 H+ [cytosol] + Ubiquinone-8 [cytosol] => 2 H+ [extracellular space] + Ubiquinol-8 [cytosol] | several | 1.12.99.6 | unknown genes and (SAG0338_RS116460 or WP_000151499.1) and unknown genes | -
NADH5: NADH dehydrogenase (ubiquinone-8 ) | H+ + NADH + Ubiquinone-8 => NAD+ + Ubiquinol-8 | cytosol | 1.6.5.3 | SAG0338_RS114040 or QOR44_RS02615 [WP_000367664.1] or SAG0338_RS117830 or WP_000659004.1 or SAG0338_RS116465 | -
NADH6: NADH dehydrogenase (ubiquinone-8 & 3.5 protons) | 4.5 H+ [cytosol] + NADH [cytosol] + Ubiquinone-8 [cytosol] => 3.5 H+ [extracellular space] + NAD+ [cytosol] + Ubiquinol-8 [cytosol] | several | 1.6.5.3 | WP_000137253.1 or nox [WP_000036813.1] | -
NADH8: NADH dehydrogenase (demethylmenaquinone-8 & 2.8 protons) | 2-Demethylmenaquinone 8 [cytosol] + 3.8 H+ [cytosol] + NADH [cytosol] => 2-Demethylmenaquinol 8 [cytosol] + 2.8 H+ [extracellular space] + NAD+ [cytosol] | several | 1.6.5.3 | WP_000137253.1 or nox [WP_000036813.1] | -
NADH9: NADH dehydrogenase (demethylmenaquinone-8 & 0 protons) | 2-Demethylmenaquinone 8 + H+ + NADH => 2-Demethylmenaquinol 8 + NAD+ | cytosol | 1.6.5.3 | SAG0338_RS114040 or SAG0338_RS117830 or QOR44_RS02615 [WP_000367664.1] or WP_000659004.1 or SAG0338_RS116465 | -
CYTBD2: cytochrome oxidase bd (menaquinol-8: 2 protons) | 2 H+ [cytosol] + Menaquinol 8 [cytosol] + 0.5 O2 [cytosol] => H2O [cytosol] + 2 H+ [extracellular space] + Menaquinone 8 [cytosol] | several | 1.10.3.12 | 1154929.3.1038_17.peg or 1154929.3.1039.peg | -
NADH10: NADH dehydrogenase (menaquinone-8 & 0 protons) | H+ + Menaquinone 8 + NADH => Menaquinol 8 + NAD+ | cytosol | 1.6.5.3 | WP_000659004.1 or SAG0338_RS116465 or SAG0338_RS117830 or QOR44_RS02615 [WP_000367664.1] or SAG0338_RS114040 | -
NADH7: NADH dehydrogenase (menaquinone-8 & 2 protons) | 3 H+ [cytosol] + Menaquinone 8 [cytosol] + NADH [cytosol] => 2 H+ [extracellular space] + Menaquinol 8 [cytosol] + NAD+ [cytosol] | several | 1.6.5.3 | WP_000137253.1 or nox [WP_000036813.1] | -
bio1 | 0.0079397 10-Formyltetrahydrofolate + 0.0079397 2-Demethylmenaquinone 8 + 0.0079397 5-Methyltetrahydrofolate + 0.0079397 acyl carrier protein + 0.0018061 Peptidoglycan polymer (n subunits) + 0.0079397 Adenosylcobalamin + 0.0018061 Anteisoheptadecanoyllipoteichoic acid (n=24), linked, unsubstituted + 0.0018061 Anteisoheptadecanoyllipoteichoic acid (n=24), linked, N-acetyl-D-glucosamine + 0.0018061 Anteisoheptadecanoyllipoteichoic acid (n=24), linked, D-alanine substituted + 0.0018061 Anteisoheptadecanoyllipoteichoic acid (n=24), linked, glucose substituted + 0.26756 L-alanine + 0.0079397 S-Adenosyl-L-methionine + 0.1934 L-arginine + 0.14833 L-asparagine + 0.14833 L-aspartate + 41.2914 ATP + 0.0079397 calcium(2+) + 0.0079397 Chloride + 0.0085871 cardiolipin (tetraoctadecanoyl, n-C18:0) + 0.0085871 cardiolipin (14-methyl-hexadecanoyl, anteiso-C17) + 0.0085871 cardiolipin (15-methyl-hexadecanoyl, iso-C17) + 0.0079397 CoA + 0.0079397 Co2+ + 0.026124 CTP + 0.0079397 Cu2+ + 0.056954 L-cysteine + 0.01739 dATP + 0.0094877 dCTP + 0.0094877 dGTP + DNA replication + 0.01739 dTTP + 0.0079397 FAD + 0.0079397 Fe2+ + 0.0079397 Fe3+ + 0.261 L-glutamine + 0.261 L-glutamate + 0.40933 Glycine + 0.0018061 glycerol teichoic acid (n=45), linked, unsubstituted + 0.0018061 glycerol teichoic acid (n=45), linked, D-ala substituted + 0.0018061 glycerol teichoic acid (n=45), linked, glucose substituted + 0.0079397 Reduced glutathione + 0.042403 GTP + 41.257 H+ + 0.081948 L-histidine + 0.0018061 Isoheptadecanoyllipoteichoic acid (n=24), linked, unsubstituted + 0.0018061 Isoheptadecanoyllipoteichoic acid (n=24), linked, N-acetyl-D-glucosamine + 0.0018061 Isoheptadecanoyllipoteichoic acid (n=24), linked, D-alanine substituted + 0.0018061 Isoheptadecanoyllipoteichoic acid (n=24), linked, glucose substituted + 0.27043 L-isoleucine + 0.0079397 potassium + 0.34746 L-leucine + 0.3237 L-lysine + 0.1135 L-methionine + 0.0079397 magnesium + 0.0079397 Mn2+ + 0.0079397 Menaquinone 8 + 0.0079397 NAD+ + 0.0079397 NADP+ + 0.0085871 phosphatidylethanolamine (dioctadecanoyl, n-C18:0) + 0.0085871 Phosphatidylethanolamine (14-methyl-hexadecanoyl, anteiso-C17) + 0.0085871 Phosphatidylethanolamine (15-methyl-hexadecanoyl, iso-C17) + 0.0085871 Phosphatidylglycerol (dioctadecanoyl, n-C18:0) + 0.0085871 Phosphatidylglycerol (14-methyl-hexadecanoyl, anteiso-C17) + 0.0085871 Phosphatidylglycerol (15-methyl-hexadecanoyl, iso-C17) + 0.17619 L-phenylalanine + 0.0079397 Protoheme + 0.16103 L-proline + Protein biosynthesis + 0.0079397 Putrescine + 0.0079397 Pyridoxal 5-phosphate + 0.0079397 Ubiquinone-8 + 0.0079397 Riboflavin + RNA transcription + 0.21675 L-serine + 0.0079397 Siroheme + 0.0079397 sulfate + 0.0079397 Spermidine + 0.0018061 Stearoyllipoteichoic acid (n=24), linked, unsubstituted + 0.0018061 Stearoyllipoteichoic acid (n=24), linked, N-acetyl-D-glucosamine + 0.0018061 Stearoyllipoteichoic acid (n=24), linked, D-alanine substituted + 0.0018061 Stearoyllipoteichoic acid (n=24), linked, glucose substituted + 0.0018061 minor teichoic acid (acetylgalactosamine glucose phosphate, n=30) + 0.0079397 5,6,7,8-Tetrahydrofolate + 0.0079397 Thiamine diphosphate + 0.18684 L-threonine + 0.054496 L-tryptophan + 0.11104 L-tyrosine + 0.0018061 Undecaprenyl diphosphate + 0.028225 UTP + 0.30772 L-valine + 0.0079397 Zinc => 0.0072242 Peptidoglycan polymer (n-1 subunits) + 41.257 ADP + 0.0079397 apoprotein + Produced biomass + 0.0079397 Cobinamide + 0.0079397 5,6-Dimethylbenzimidazole + 45.354 H2O + 41.2491 phosphate + 0.1849 Diphosphate | cytosol | - | - | -

Genes: SAG0338_RS113525, SAG0338_RS113515, WP_000068054.1, SAG0338_RS113535, SAG0338_RS113530, SAG0338_RS113520, 1154929.3.1038_17.peg, 1154929.3.1039.peg, SAG0338_RS114970, WP_001044158.1, SAG0338_RS116460, WP_000151499.1, WP_000659004.1, SAG0338_RS116465, SAG0338_RS117830, QOR44_RS02615, SAG0338_RS114040, WP_000137253.1, nox